One subsystem of 2378.0 (lanl/friendlyNets), a genome-scale metabolic model of Sporomusa ovata: 15 reactions and 17 genes.
The model file names no subsystems; reactions are grouped by the subsystem or pathway that their identifiers have in BiGG, VMH, KEGG or MetaCyc, so a group may be only a fragment of its pathway.

1. Nicotinamide amidohydrolase, EC 3.5.1.19, 3.5.1.4
   Nicotinamide + H2O -> Niacin + NH3  (cytosol)
   Genes: WP_021166913.1

2. nicotinic acid mononucleotide pyrophosphorylase, EC 2.4.2.11, 6.3.4.21
   H2O + ATP + PRPP + Niacin -> ADP + Phosphate + PPi + H+ + Nicotinate ribonucleotide  (cytosol)
   Genes: WP_021166912.1 or WP_021167560.1

3. Nicotinate D-ribonucleotide phosphohydrolase, EC 3.1.3.5
   Nicotinate ribonucleotide + H2O -> Nicotinate D-ribonucleoside + Phosphate  (cytosol)
   Genes: WP_021167299.1 or WP_021167977.1 or WP_021167976.1 or WP_028971633.1

4. Nicotinamide-D-ribonucleotide amidohydrolase, EC 3.5.1.42
   H2O + Nicotinamide ribonucleotide <-> NH3 + Nicotinate ribonucleotide  (cytosol)
   Genes: WP_021170658.1

5. ATP:nicotinamide-nucleotide adenylyltransferase, EC 2.7.7.1, 2.7.7.18
   ATP + Nicotinate ribonucleotide <-> Deamido-NAD + PPi  (cytosol)
   Genes: WP_021166908.1 or WP_021167255.1

6. deamido-NAD+:ammonia ligase (AMP-forming), EC 6.3.1.5, 6.3.5.1
   ATP + NH3 + Deamido-NAD -> NAD + PPi + AMP + 2 H+  (cytosol)
   Genes: WP_021170706.1

7. Nicotinate D-ribonucleotide:diphosphate phosphoribosyltransferase, EC 2.4.2.11
   PPi + Nicotinate ribonucleotide <-> PRPP + Niacin  (cytosol)
   Genes: WP_021166912.1 or WP_021167560.1

8. Nicotinate-nucleotide:pyrophosphate phosphoribosyltransferase (carboxylating), EC 2.4.2.19
   H+ + PRPP + Quinolinate -> CO2 + PPi + Nicotinate ribonucleotide  (cytosol)
   Genes: WP_021169796.1

9. NAD+ phosphohydrolase, EC 3.6.1.22, 3.6.1.9
   H2O + NAD -> AMP + 2 H+ + Nicotinamide ribonucleotide  (cytosol)
   Genes: WP_021171437.1

10. Nicotinamide ribonucleotide phosphohydrolase, EC 3.1.3.5
   Nicotinamide ribonucleotide + H2O -> N-Ribosylnicotinamide + Phosphate  (cytosol)
   Genes: WP_021167299.1 or WP_028971633.1

11. ATP:nicotinamide-nucleotide adenylyltransferase, EC 2.7.7.1, 2.7.7.18
   ATP + Nicotinamide ribonucleotide -> NAD + PPi  (cytosol)
   Genes: WP_021166908.1 or WP_021167255.1

12. ATP:NAD+ 2'-phosphotransferase, EC 2.7.1.23
   ATP + NAD -> NADP + ADP + H+  (cytosol)
   Genes: WP_021166911.1 or WP_021170070.1

13. L-aspartate:oxygen oxidoreductase, EC 1.4.3.16
   O2 + L-Aspartate -> H2O2 + H+ + Iminoaspartate  (cytosol)
   Genes: WP_021169797.1

14. glycerone phosphate:iminosuccinate alkyltransferase (cyclizing), EC 2.5.1.72
   Glycerone-phosphate + Iminoaspartate -> Quinolinate + 2 H2O + Phosphate  (cytosol)
   Genes: WP_021169798.1

15. L-aspartate:NAD+ oxidoreductase (deaminating), EC 1.4.1.21
   NAD + L-Aspartate -> NADH + 2 H+ + Iminoaspartate  (cytosol)

Genes: WP_021169798.1, WP_021167299.1, WP_021167977.1, WP_021167976.1, WP_028971633.1, WP_021170658.1, WP_021169796.1, WP_021166913.1, WP_021166908.1, WP_021167255.1, WP_021166912.1, WP_021167560.1, WP_021171437.1, WP_021166911.1, WP_021170070.1, WP_021169797.1, WP_021170706.1

Subsystem: Nicotinate and nicotinamide metabolism